One subsystem of SRR9275057.asm1 (Gibbons-Lab/2021_microbiome_course_data), a genome-scale metabolic model of an organism or community that the file does not name: 3 reactions and 4 genes.
The model file names no subsystems; reactions are grouped by the subsystem or pathway that their identifiers have in BiGG, VMH, KEGG or MetaCyc, so a group may be only a fragment of its pathway.

- Aminoacetaldehyde + H2O + NAD+ ⇌ Glycine + 2 H+ + NADH in the cytosol. Aminoacetaldehyde oxidation, encoded by k141_64_50.
- Adenosine 5'-phosphosulfate + Reduced thioredoxin → AMP + 2 H+ + Sulfite + Oxidized thioredoxin in the cytosol. Adenosine 5'-phosphosulfate reductase; (EC 1.8.4.10), encoded by k141_132_59 or k141_155_82 or k141_25_36.
- Methanethiol + 3 H2O + 3 NADP+ ⇌ 4 H+ + Methanesulfonate + 3 NADPH in the cytosol. Metanesulfonate reductase  NADPH2 (EC 1.8.2.2), no gene assigned.

Subsystem: Sulfur metabolism